De Novo Triacylglycerol Biosynthesis TG(i-24:0/14:0/i-14:0) (SMP0042557, PW043461)

Organism: Homo sapiens
Category: Metabolic

Reactions and transport:
1. NADH + Dihydroxyacetone phosphate + Hydrogen Ion => NAD + Glycerol 3-phosphate; enzyme: Glycerol-3-phosphate dehydrogenase [NAD(+)], cytoplasmic (GPD1)
2. Isotetracosanoyl-CoA + Glycerol 3-phosphate => Coenzyme A + LPA(i-24:0/0:0); enzyme: Glycerol-3-phosphate acyltransferase 1, mitochondrial (GPAM)
3. LPA(i-24:0/0:0) + Tetradecanoyl-CoA => Coenzyme A + PA(i-24:0/14:0); enzyme: 1-acyl-sn-glycerol-3-phosphate acyltransferase alpha (AGPAT1)
4. Water + PA(i-24:0/14:0) => Phosphate + DG(i-24:0/14:0/0:0); enzyme: Phosphatidate phosphatase LPIN1 (LPIN1)
5. Isotetradecanoyl-CoA + DG(i-24:0/14:0/0:0) => Coenzyme A + TG(i-24:0/14:0/i-14:0); enzyme: Diacylglycerol O-acyltransferase 1 (DGAT1)

Linked pathways:
Glycolysis via Dihydroxyacetone phosphate

Proteins:
Glycerol-3-phosphate acyltransferase 1, mitochondrial (GPAM, Q9HCL2); Glycerol-3-phosphate dehydrogenase [NAD(+)], cytoplasmic (GPD1, P21695); 1-acyl-sn-glycerol-3-phosphate acyltransferase alpha (AGPAT1, Q99943); Diacylglycerol O-acyltransferase 1 (DGAT1, O75907); Phosphatidate phosphatase LPIN1 (LPIN1, Q14693)

Metabolites:
Coenzyme A; DG(i-24:0/14:0/0:0); Dihydroxyacetone phosphate; Glycerol 3-phosphate; Hydrogen Ion; Isotetracosanoyl-CoA; Isotetradecanoyl-CoA; LPA(i-24:0/0:0); NAD; NADH; PA(i-24:0/14:0); Phosphate; TG(i-24:0/14:0/i-14:0); Tetradecanoyl-CoA; Water

Description:
A triglyceride (TG, triacylglycerol, TAG, or triacylglyceride) is an ester derived from glycerol and three fatty acids. Triglycerides are the main constituents of body fat in humans and other animals, as well as vegetable fat. They are also present in the blood to enable the bidirectional transference of adipose fat and blood glucose from the liver, and are a major component of human skin oils. (Wikipedia) De novo biosynthesis of triglycerides is also known as the phosphatidic acid pathway, and it is mainly associated with the liver and adipose tissue. All membrane-localized enzymes are coloured dark green in the image. First, dihydroxyacetone phosphate (or glycerone phosphate) from glycolysis is used by the cytosolic enzyme glycerol-3-phosphate dehydrogenase [NAD(+)] to synthesize sn-glycerol 3-phosphate. Second, the mitochondrial outer membrane enzyme glycerol-3-phosphate acyltransferase esterifies an acyl-group to the sn-1 position of sn-glycerol 3-phosphate to form 1-acyl-sn-glycerol 3-phosphate (lysophosphatidic acid or LPA). The next three steps are localized to the endoplasmic reticulum membrane. The enzyme 1-acyl-sn-glycerol-3-phosphate acyltransferase converts LPA into phosphatidic acid (1,2-diacyl-sn-glycerol 3-phosphate) by esterifying an acyl-group to the sn-2 position of the glycerol backbone. Next, magnesium-dependent phosphatidate phosphatase catalyzes the conversion of phosphatidic acid into diacylglycerol. Last, the enzyme diacylglycerol O-acyltransferase synthesizes triacylglycerol from diacylglycerol and a fatty acyl-CoA.

References:
PMID 18238778, PMID 21873652, PMID 16214399, PMID 8944226, PMID 24549054, PMID 7772607, PMID 14702039, PMID 17974005